Nucleotide salvage pathway in Staphylococcus aureus subsp aureus 21342
Subsystem of AGORA2 Staphylococcus aureus subsp aureus 21342, a genome-scale metabolic model of Staphylococcus aureus subsp aureus 21342, version 2.01. It holds 4 reactions and 4 genes.

1. Adenine Phosphoribosyltransferase, EC 2.4.2.7, 2.4.2.8
   Adenine + 5-Phospho-alpha-D-ribose 1-diphosphate => AMP + Diphosphate  (cytosol)
   Genes: SA21342_RS15180

2. Guanine Phosphoribosyltransferase, EC 2.4.2.22, 2.4.2.7, 2.4.2.8
   Guanine + 5-Phospho-alpha-D-ribose 1-diphosphate => GMP + Diphosphate  (cytosol)
   Genes: SA21342_RS11600

3. Hypoxanthine Phosphoribosyltransferase (Hypoxanthine), EC 2.4.2.8
   Hypoxanthine + 5-Phospho-alpha-D-ribose 1-diphosphate => IMP + Diphosphate  (cytosol)
   Genes: SA21342_RS11600

4. uracil phosphoribosyltransferase, EC 2.4.2.9
   5-Phospho-alpha-D-ribose 1-diphosphate + uracil => Diphosphate + UMP  (cytosol)
   Genes: (SA21342_RS12985 or SA21342_RS16725) and SA21342_RS16725

Genes: SA21342_RS15180, SA21342_RS11600, SA21342_RS12985, SA21342_RS16725